367737.6 (emmamglass/PATHGENN): Cysteine and methionine metabolism
Organism: Aliarcobacter butzleri RM4018
26 reactions and 21 genes.
The model file names no subsystems; reactions are grouped by the subsystem or pathway that their identifiers have in BiGG, VMH, KEGG or MetaCyc, so a group may be only a fragment of its pathway.
The model names genes by KEGG entries, such as abu:Abu_0963. These are probably homologs, not this organism's own genes.

1. Serine Acetyltransferase (rxn27109_c), EC 2.3.1.30
   Acetyl-CoA + L-Serine <-> O-Acetyl-L-serine + CoA  (cytosol)
   Genes: abu:Abu_0963 or mfo:Metfor_2462

2. Cysteine Synthase (rxn32343_c), EC 2.5.1.47, 2.5.1.65
   H2S + O-Acetyl-L-serine -> Acetate + L-Cysteine  (cytosol)
   Genes: abu:Abu_2171

3. CGT (rxn34671_c), EC 2.6.1.1, 2.6.1.3
   Mercaptopyruvate + L-Glutamate <-> L-Cysteine + 2-Oxoglutarate  (cytosol)
   Genes: abu:Abu_0925

4. L-Cysteate:2-oxoglutarate aminotransferase (rxn33740_c), EC 2.6.1.1
   L-Cysteate + 2-Oxoglutarate <-> 3-Sulfopyruvate + L-Glutamate  (cytosol)
   Genes: abu:Abu_0925

5. 3-Sulfino-L-Alanine:2-Oxoglutarate Aminotransferase (rxn33295_c), EC 2.6.1.1
   3-Sulfinoalanine + 2-Oxoglutarate <-> 3-Sulfinopyruvate + L-Glutamate  (cytosol)
   Genes: abu:Abu_0925

6. (R)-2-hydroxyacid:NAD+ oxidoreductase (rxn04934_c), EC 1.1.1.272, 1.1.1.337
   (2R)-3-Sulfolactate + NAD <-> NADH + H+ + 3-Sulfopyruvate  (cytosol)
   Genes: abu:Abu_1315

7. L-Cysteine Hydrogen-Sulfide-Lyase (Deaminating; Pyruvate-Forming) (rxn33352_c), EC 4.1.99.1, 4.4.1.1, 4.4.1.28
   H2O + L-Cysteine -> NH3 + Pyruvate + H+ + H2S  (cytosol)
   Genes: abu:Abu_0316 or abu:Abu_1723

8. L-Cystine L-Cysteine-Lyase (Deaminating) (rxn01735_c), EC 4.4.1.1, 4.4.1.8
   L-Cystine + H2O <-> Thiocysteine + NH3 + Pyruvate  (cytosol)
   Genes: abu:Abu_0316 or abu:Abu_1723

9. 3-Mercaptopyruvate:cyanide sulfurtransferase (rxn02229_c), EC 2.8.1.2
   Sulfite + Mercaptopyruvate <-> Pyruvate + H2S2O3  (cytosol)
   Genes: taa:NMY3_00464

10. O-Acetyl-L-Homoserine:Hydrogen Sulfide S-(3-Amino-3-Carboxypropyl)Transferase (rxn35281_c), EC 2.5.1.49, 4.2.99.10
   H2S + O-Acetyl-L-homoserine -> Acetate + Homocysteine  (cytosol)
   Genes: abu:Abu_2169

11. 5-Methyltetrahydrofolate:L-homocysteine S-methyltransferase (rxn35345_c), EC 2.1.1.13
   Homocysteine + 5-Methyltetrahydrofolate <-> L-Methionine + Tetrahydrofolate  (cytosol)
   Genes: daa:AKL17_2636 or abu:Abu_0117

12. Methionine Adenosyltransferase (rxn28979_c), EC 2.5.1.6
   H2O + ATP + L-Methionine -> Phosphate + PPi + S-Adenosyl-L-methionine + H+  (cytosol)
   Genes: abu:Abu_0445

13. DNA (cytosine-5-)-methyltransferase (rxn35283_c), EC 2.1.1.37
   DNA cytosine + S-Adenosyl-L-methionine <-> DNA 5-methylcytosine + S-Adenosyl-homocysteine + H+  (cytosol)
   Genes: abu:Abu_1481 or ank:AnaeK_3948 or paco:AACT_1065

14. S-Adenosyl-L-homocysteine homocysteinylribohydrolase (rxn00143_c), EC 3.2.2.9
   H2O + S-Adenosyl-homocysteine <-> S-Ribosylhomocysteine + Adenine  (cytosol)
   Genes: abu:Abu_1585

15. 5'-methylthioadenosine nucleosidase (rxn30734_c), EC 3.2.2.16, 3.2.2.9
   5-Methylthioadenosine + H2O <-> 5-Methylthio-D-ribose + Adenine  (cytosol)
   Genes: abu:Abu_1585

16. S-(5-deoxy-D-ribos-5-yl)-L-homocysteine homocysteine-lyase[(4S)-4,5-dihydroxypentan-2,3-dione-forming] (rxn14169_c), EC 4.4.1.21
   S-Ribosylhomocysteine -> N-(3-Oxododecanoyl)homoserine lactone + Homocysteine  (cytosol)
   Genes: abu:Abu_0111

17. 5-Methyltetrahydropteroyltriglutamate---Homocysteine S-Methyltransferase (rxn35284_c), EC 2.1.1.14
   Homocysteine + 5-Methyltetrahydropteroyltri-L-glutamate -> L-Methionine + Tetrahydropteroyltri-L-glutamate  (cytosol)
   Genes: abu:Abu_2028

18. S-Adenosyl-L-homocysteine hydrolase (rxn00141_c), EC 3.3.1.1
   S-Adenosyl-homocysteine + H2O <-> Homocysteine + Adenosine  (cytosol)

19. O-Acetyl-L-Homoserine Succinate-Lyase (Adding Cysteine) (rxn33298_c), EC 2.5.1.48
   L-Cysteine + O-Acetyl-L-homoserine -> Acetate + H+ + Cystathionine  (cytosol)
   Genes: abu:Abu_1724

20. O-Succinylhomoserine (Thiol)-Lyase (rxn28045_c), EC 2.5.1.48, 4.2.99.9
   L-Cysteine + O-Succinyl-L-homoserine -> Succinate + H+ + (2R)-2-azaniumyl-4-{[(2R)-2-azaniumyl-2-carboxylatoethyl]sulfanyl}butanoate  (cytosol)
   Genes: abu:Abu_1724

21. Beta-cystathionase (rxn30634_c), EC 4.4.1.8
   (2R)-2-azaniumyl-4-{[(2R)-2-azaniumyl-2-carboxylatoethyl]sulfanyl}butanoate + H2O -> NH3 + Pyruvate + Homocysteine  (cytosol)
   Genes: abu:Abu_0316 or abu:Abu_1723

22. Homoserine O-Succinyltransferase (rxn33981_c), EC 2.3.1.46
   L-Homoserine + Succinyl-CoA -> O-Succinyl-L-homoserine + CoA  (cytosol)
   Genes: abu:Abu_1376

23. METBALT-RXN (rxn27994_c), EC 2.5.1.48, 4.3.1.-
   H2O + O-Succinyl-L-homoserine -> NH3 + Succinate + H+ + 2-Oxobutyrate  (cytosol)
   Genes: abu:Abu_1724

24. Acetyl-CoA:L-homoserine O-acetyltransferase (rxn01303_c), EC 2.3.1.31
   Acetyl-CoA + L-Homoserine -> CoA + O-Acetyl-L-homoserine  (cytosol)
   Genes: abu:Abu_1376

25. Putrescine Aminopropyltransferase (rxn28988_c), EC 2.5.1.16
   S-Adenosylmethioninamine + Putrescine <-> H+ + 5-Methylthioadenosine + Spermidine  (cytosol)
   Genes: abu:Abu_0142

26. S-Adenosylmethioninamine:Spermidine 3-Aminopropyltransferase (rxn34576_c), EC 2.5.1.16, 2.5.1.22
   Spermine + H+ + 5-Methylthioadenosine <-> Spermidine + S-Adenosylmethioninamine  (cytosol)
   Genes: abu:Abu_0142